Vitamin B12 metabolism in Acinetobacter baumannii 6014059
Subsystem of AGORA2 Acinetobacter baumannii 6014059, a genome-scale metabolic model of Acinetobacter baumannii 6014059, version 2.01. It holds 12 reactions and 4 genes.

reaction | equation | compartment | EC | gene rule | PMID
Cobinamide adenyltransferase | ATP + Cobinamide + proton <-> Adenosyl cobinamide + triphosphate(5-) | cytosol | 2.5.1.17 | - | -
Adenosyl cobinamide kinase | Adenosyl cobinamide + ATP -> Adenosyl cobinamide phosphate + ADP + proton | cytosol | 2.7.1.156 | Acinetobacter_baumannii_6014059__.RAST.CDS.1933 | -
Adenosyl cobinamide phosphate guanyltransferase | Adenosyl cobinamide phosphate + GTP + proton -> Adenosine-GDP-cobinamide + Diphosphate | cytosol | 2.7.1.156 | Acinetobacter_baumannii_6014059__.RAST.CDS.1933 | -
Adenosylcobalamin 5-phosphate synthase | Adenosine-GDP-cobinamide + N1-(alpha-D-ribosyl)-5,6-dimethylbenzimidazole -> Adenosylcobalamin + GMP + proton | cytosol | 3.1.3.73 | Acinetobacter_baumannii_6014059__.RAST.CDS.1937 | -
Adenosyl cobinamide kinase (GTP) | Adenosyl cobinamide + GTP -> Adenosyl cobinamide phosphate + GDP + proton | cytosol | 2.7.1.156 | Acinetobacter_baumannii_6014059__.RAST.CDS.1933 | -
Oxygen Independent coproporphyrinogen-III oxidase | 2 S-Adenosyl-L-methionine + Coproporphyrinogen III -> 2 Carbon dioxide + 2 5-Deoxyadenosine + 2 L-methionine + Protoporphyrinogen IX | cytosol | 1.3.99.22 | - | -
protoporphyrinogen oxidase (anaerobic) | 3 Fumarate + Protoporphyrinogen IX -> Protoporphyrin + 3 Succinate | cytosol | 1.3.3.4 | - | -
alpha-ribazole 5-phosphate phosphatase | N1-(5-Phospho-alpha-D-ribosyl)-5,6-dimethylbenzimidazole + Water -> hydrogenphosphate + N1-(alpha-D-ribosyl)-5,6-dimethylbenzimidazole | cytosol | 3.1.3.- | Acinetobacter_baumannii_6014059__.RAST.CDS.1935 | -
S adenosyl L methionine uroporphyrinogen III C methyltransferase | S-Adenosyl-L-methionine + Uroporphyrinogen III <-> S-Adenosyl-L-homocysteine + proton + Precorrin 1 | cytosol | - | Acinetobacter_baumannii_6014059__.RAST.CDS.122 | -
S adenosyl L methionine precorrin 1 C methyltransferase | S-Adenosyl-L-methionine + Precorrin 1 <-> S-Adenosyl-L-homocysteine + dihydrosirohydrochlorin | cytosol | - | Acinetobacter_baumannii_6014059__.RAST.CDS.122 | -
sirohydrochlorin dehydrogenase (NAD) | dihydrosirohydrochlorin + Nicotinamide adenine dinucleotide -> proton + Nicotinamide adenine dinucleotide - reduced + sirohydrochlorin | cytosol | 1.3.1.76, 2.1.1.107 | - | -
sirohydrochlorin ferrochelatase | Fe2+ + sirohydrochlorin -> 3 proton + Siroheme | cytosol | 2.1.1.107, 1.3.1.76, 4.99.1.4 | Acinetobacter_baumannii_6014059__.RAST.CDS.122 | -